Pathway: Metabolic pathways - Kineothrix sp. MB12-C1 (part 3 of 4)
KEGG pathway kib01100
Organism: Kineothrix sp. MB12-C1 (Prokaryotes > Bacteria > Clostridia > Kineothrix)
Projected from a reference pathway through KEGG orthologs, so not all of it need apply to this organism.
Only part of this genome's gene assignments is listed here.

[Further reactions]
  Precorrin 3B <=> Precorrin 4. S-Adenosyl-L-methionine + Precorrin 3B <=> S-Adenosyl-L-homocysteine + Precorrin 4 (R05180, EC 2.1.1.131). Catalysed by precorrin-3B C17-methyltransferase / cobalt-factor III methyltransferase: cobJ.
  Precorrin 4 <=> Precorrin 5. S-Adenosyl-L-methionine + Precorrin 4 <=> S-Adenosyl-L-homocysteine + Precorrin 5 (R05181, EC 2.1.1.133). Catalysed by precorrin-4/cobalt-precorrin-4 C11-methyltransferase: cobM.
  Precorrin 6Y <=> Precorrin 8X. 2 S-Adenosyl-L-methionine + Precorrin 6Y <=> 2 S-Adenosyl-L-homocysteine + Precorrin 8X + CO2 (R05149, EC 2.1.1.132). Catalysed by precorrin-6B C5,15-methyltransferase / cobalt-precorrin-6B C5,C15-methyltransferase: cobK.
  Hydrogenobyrinate <=> Hydrogenobyrinate a,c diamide. Hydrogenobyrinate + 2 L-Glutamine + 2 ATP + 2 H2O <=> Hydrogenobyrinate a,c diamide + 2 Orthophosphate + 2 L-Glutamate + 2 ADP (R05224, EC 6.3.5.9). Catalysed by cobyrinic acid a,c-diamide synthase: RBB56_03170.
  D-Glycerate <=> 2-Phospho-D-glycerate. D-Glycerate + ATP <=> 2-Phospho-D-glycerate + ADP (R08572, EC 2.7.1.165). Catalysed by glycerate 2-kinase: RBB56_11250.
  alpha-D-Glucose 6-phosphate <=> beta-D-Glucose 6-phosphate (R02739, EC 5.3.1.9). Catalysed by glucose-6-phosphate isomerase: RBB56_09630.
  L-Glutamate <=> L-Glutamyl-tRNA(Glu). tRNA(Glu) + L-Glutamate + ATP <=> L-Glutamyl-tRNA(Glu) + Diphosphate + AMP (R05578, EC 6.1.1.17). Catalysed by glutamyl-tRNA synthetase: gltX (RBB56_18080).
  Guanosine <=> alpha-D-Ribose 1-phosphate. Guanosine + Orthophosphate <=> Guanine + alpha-D-Ribose 1-phosphate (R02147, EC 2.4.2.1). Catalysed by purine-nucleoside phosphorylase: RBB56_17980; purine-nucleoside/S-methyl-5'-thioadenosine phosphorylase / adenosine deaminase: pgeF.
  D-Ribulose 1-phosphate <=> Glycerone phosphate. D-Ribulose 1-phosphate <=> Glycerone phosphate + Glycolaldehyde (R12696, EC 4.1.2.17). Catalysed by L-fuculose-phosphate aldolase: RBB56_05590.
  GTP <=> 2,5-Diamino-6-(5-phospho-D-ribosylamino)pyrimidin-4(3H)-one. GTP + 4 H2O <=> Formate + 2,5-Diamino-6-(5-phospho-D-ribosylamino)pyrimidin-4(3H)-one + 2 Orthophosphate (R00425, EC 3.5.4.25). Catalysed by 3,4-dihydroxy 2-butanone 4-phosphate synthase / GTP cyclohydrolase II: RBB56_03950.
  2,5-Diamino-6-(5-phospho-D-ribosylamino)pyrimidin-4(3H)-one <=> 5-Amino-6-(5'-phosphoribosylamino)uracil. 2,5-Diamino-6-(5-phospho-D-ribosylamino)pyrimidin-4(3H)-one + H2O <=> 5-Amino-6-(5'-phosphoribosylamino)uracil + Ammonia (R03459, EC 3.5.4.26). Catalysed by diaminohydroxyphosphoribosylaminopyrimidine deaminase / 5-amino-6-(5-phosphoribosylamino)uracil reductase: ribD (RBB56_03960).
  5-Amino-6-(5'-phosphoribosylamino)uracil <=> 5-Amino-6-(5'-phospho-D-ribitylamino)uracil. 5-Amino-6-(5'-phospho-D-ribitylamino)uracil + NADP+ <=> 5-Amino-6-(5'-phosphoribosylamino)uracil + NADPH + H+ (R03458, EC 1.1.1.193). Catalysed by diaminohydroxyphosphoribosylaminopyrimidine deaminase / 5-amino-6-(5-phosphoribosylamino)uracil reductase: ribD.
  D-Ribulose 5-phosphate <=> L-3,4-Dihydroxybutan-2-one 4-phosphate. D-Ribulose 5-phosphate <=> L-3,4-Dihydroxybutan-2-one 4-phosphate + Formate (R07281, EC 4.1.99.12). Catalysed by 3,4-dihydroxy 2-butanone 4-phosphate synthase / GTP cyclohydrolase II: RBB56_03950.
  5-Amino-6-(1-D-ribitylamino)uracil + L-3,4-Dihydroxybutan-2-one 4-phosphate <=> 6,7-Dimethyl-8-(D-ribityl)lumazine. 5-Amino-6-(1-D-ribitylamino)uracil + L-3,4-Dihydroxybutan-2-one 4-phosphate <=> 6,7-Dimethyl-8-(D-ribityl)lumazine + 2 H2O + Orthophosphate (R04457, EC 2.5.1.78). Catalysed by 6,7-dimethyl-8-ribityllumazine synthase: ribE (RBB56_03945).
  Riboflavin <=> FMN. ATP + Riboflavin <=> ADP + FMN (R00549, EC 2.7.1.26). Catalysed by riboflavin kinase / FMN adenylyltransferase: RBB56_01300, RBB56_10715.
  FMN <=> FAD. ATP + FMN <=> Diphosphate + FAD (R00161, EC 2.7.7.2). Catalysed by riboflavin kinase / FMN adenylyltransferase: RBB56_01300, RBB56_10715.
  Adenylyl-[sulfur-carrier protein] <=> Thiocarboxy-[sulfur-carrier protein]. [Enzyme]-S-sulfanylcysteine + Adenylyl-[sulfur-carrier protein] + Reduced acceptor <=> AMP + Thiocarboxy-[sulfur-carrier protein] + [Enzyme]-cysteine + Acceptor (R07461, EC 2.8.1.4). Catalysed by tRNA uracil 4-sulfurtransferase: thiI (RBB56_11850).
  L-Homoserine <=> O-Succinyl-L-homoserine. Succinyl-CoA + L-Homoserine <=> CoA + O-Succinyl-L-homoserine (R01777, EC 2.3.1.46). Catalysed by homoserine O-succinyltransferase/O-acetyltransferase: metA (RBB56_15835).
  Adenosyl cobyrinate hexaamide <=> Adenosyl cobinamide. ATP + Adenosyl cobyrinate hexaamide + (R)-1-Aminopropan-2-ol <=> ADP + Orthophosphate + Adenosyl cobinamide (R07302, EC 6.3.1.10). Catalysed by adenosylcobinamide-phosphate synthase: cbiB (RBB56_03210).
  Adenosyl cobyrinate hexaamide <=> Adenosyl cobinamide phosphate. Adenosyl cobyrinate hexaamide + D-1-Aminopropan-2-ol O-phosphate + ATP <=> Adenosyl cobinamide phosphate + ADP + Orthophosphate (R06529, EC 6.3.1.10). Catalysed by adenosylcobinamide-phosphate synthase: cbiB.
  Dimethylbenzimidazole <=> N1-(5-Phospho-alpha-D-ribosyl)-5,6-dimethylbenzimidazole. Nicotinate D-ribonucleotide + Dimethylbenzimidazole <=> Nicotinate + N1-(5-Phospho-alpha-D-ribosyl)-5,6-dimethylbenzimidazole + H+ (R04148, EC 2.4.2.21). Catalysed by nicotinate-nucleotide--dimethylbenzimidazole phosphoribosyltransferase: cobT (RBB56_03235).
  (3S)-3-Hydroxyadipyl-CoA <=> 3-Oxoadipyl-CoA. (3S)-3-Hydroxyadipyl-CoA + NAD+ <=> 3-Oxoadipyl-CoA + NADH + H+ (R06941, EC 1.1.1.157). Catalysed by 3-hydroxybutyryl-CoA dehydrogenase: RBB56_05625.
  Nicotinate D-ribonucleotide <=> Deamino-NAD+. ATP + Nicotinate D-ribonucleotide <=> Diphosphate + Deamino-NAD+ (R03005, EC 2.7.7.18). Catalysed by nicotinate-nucleotide adenylyltransferase: nadD (RBB56_00500).
  Oxaloacetate + Propanoyl-CoA <=> 2-Methylcitrate. 2-Methylcitrate + CoA <=> Propanoyl-CoA + Oxaloacetate + H2O (R00931, EC 2.3.3.5). Catalysed by 2-methylcitrate synthase: RBB56_16550.
  (Z)-But-2-ene-1,2,3-tricarboxylate <=> (2S,3R)-3-Hydroxybutane-1,2,3-tricarboxylate. (2S,3R)-3-Hydroxybutane-1,2,3-tricarboxylate <=> (Z)-But-2-ene-1,2,3-tricarboxylate + H2O (R04425, EC 4.2.1.99). Catalysed by aconitate hydratase A / 2-methylisocitrate dehydratase: acnA.
  D-Mannose 1-phosphate <=> GDP-mannose. GTP + D-Mannose 1-phosphate <=> Diphosphate + GDP-mannose (R00885, EC 2.7.7.13). Catalysed by mannose-1-phosphate guanylyltransferase: RBB56_12165, RBB56_12665.
  Oxaloacetate <=> L-Aspartate. L-Aspartate + 2-Oxoglutarate <=> Oxaloacetate + L-Glutamate (R00355, EC 2.6.1.1). Catalysed by aspartate aminotransferase: RBB56_11790.
  Pyruvate <=> L-Alanine. L-Alanine + 2-Oxoglutarate <=> Pyruvate + L-Glutamate (R00258, EC 2.6.1.2). Catalysed by alanine-synthesizing transaminase: RBB56_06475.
  Indoleglycerol phosphate <=> Indole. Indoleglycerol phosphate <=> Indole + D-Glyceraldehyde 3-phosphate (R02340, EC 4.2.1.20). Catalysed by tryptophan synthase alpha chain: RBB56_06545, trpA; tryptophan synthase beta chain: trpB.
  Pantetheine 4'-phosphate <=> Dephospho-CoA. ATP + Pantetheine 4'-phosphate <=> Diphosphate + Dephospho-CoA (R03035, EC 2.7.7.3). Catalysed by pantetheine-phosphate adenylyltransferase: coaD (RBB56_00680).
  2-Oxo-3-hydroxy-4-phosphobutanoate <=> O-Phospho-4-hydroxy-L-threonine. O-Phospho-4-hydroxy-L-threonine + 2-Oxoglutarate <=> 2-Oxo-3-hydroxy-4-phosphobutanoate + L-Glutamate (R05085, EC 2.6.1.52). Catalysed by phosphoserine aminotransferase: serC.
  D-Galactonate <=> 2-Dehydro-3-deoxy-D-galactonate. D-Galactonate <=> 2-Dehydro-3-deoxy-D-galactonate + H2O (R03033, EC 4.2.1.6). Catalysed by galactonate dehydratase: dgoD (RBB56_11190).
  D-Glyceraldehyde 3-phosphate <=> 3-Phospho-D-glycerate. D-Glyceraldehyde 3-phosphate + NADP+ + H2O <=> 3-Phospho-D-glycerate + NADPH + H+ (R01058, EC 1.2.1.9). Catalysed by glyceraldehyde-3-phosphate dehydrogenase (NADP+): RBB56_02050.
  Adenosine <=> Inosine. Adenosine + H2O <=> Inosine + Ammonia (R01560, EC 3.5.4.4). Catalysed by purine-nucleoside/S-methyl-5'-thioadenosine phosphorylase / adenosine deaminase: pgeF.
  Inosine <=> Hypoxanthine. Inosine + Orthophosphate <=> Hypoxanthine + alpha-D-Ribose 1-phosphate (R01863, EC 2.4.2.1). Catalysed by purine-nucleoside phosphorylase: RBB56_17980; purine-nucleoside/S-methyl-5'-thioadenosine phosphorylase / adenosine deaminase: pgeF.
  Thiamin monophosphate <=> Thiamine. Thiamin monophosphate + H2O <=> Thiamine + Orthophosphate (R02135, EC 3.1.3.100). Catalysed by ribosome biogenesis GTPase / thiamine phosphate phosphatase: rsgA (RBB56_15405).
  2-trans,6-trans-Farnesal <=> Farnesoic acid. 2-trans,6-trans-Farnesal + NAD+ + H2O <=> Farnesoic acid + NADH + H+ (R08146, EC 1.2.1.3). Catalysed by aldehyde dehydrogenase (NAD+): RBB56_08650.
  Carbamoyl phosphate <=> N-Carbamoyl-L-aspartate. Carbamoyl phosphate + L-Aspartate <=> Orthophosphate + N-Carbamoyl-L-aspartate (R01397, EC 2.1.3.2). Catalysed by aspartate carbamoyltransferase catalytic subunit: pyrB (RBB56_14985); aspartate carbamoyltransferase regulatory subunit: RBB56_14980.
  N-Carbamoyl-L-aspartate <=> (S)-Dihydroorotate. (S)-Dihydroorotate + H2O <=> N-Carbamoyl-L-aspartate (R01993, EC 3.5.2.3). Catalysed by dihydroorotase: RBB56_07205.
  Orotate + 5-Phospho-alpha-D-ribose 1-diphosphate <=> Orotidine 5'-phosphate. Orotidine 5'-phosphate + Diphosphate <=> Orotate + 5-Phospho-alpha-D-ribose 1-diphosphate (R01870, EC 2.4.2.10). Catalysed by orotate phosphoribosyltransferase: pyrE (RBB56_02610).
  Orotidine 5'-phosphate <=> UMP. Orotidine 5'-phosphate <=> UMP + CO2 (R00965, EC 4.1.1.23). Catalysed by orotidine-5'-phosphate decarboxylase: pyrF (RBB56_02845).
  Starch <=> Maltodextrin. Starch + n H2O <=> (n+1) Maltodextrin (R11261, EC 3.2.1.68). Catalysed by isoamylase: RBB56_00225, RBB56_09460, RBB56_18100.
  L-Threonine <=> 2-Oxobutanoate. L-Threonine <=> 2-Oxobutanoate + Ammonia (R00996, EC 4.3.1.19). Catalysed by threonine dehydratase: ilvA (RBB56_17825).
  dUMP <=> dTMP. dUMP + 5,10-Methylenetetrahydrofolate <=> Dihydrofolate + dTMP (R02101, EC 2.1.1.45). Catalysed by thymidylate synthase: thyA (RBB56_14345).
  D-Glucuronate <=> D-Fructuronate (R01482, EC 5.3.1.12). Catalysed by glucuronate isomerase: uxaC (RBB56_03665).
  D-Mannonate <=> 2-Dehydro-3-deoxy-D-gluconate. D-Mannonate <=> 2-Dehydro-3-deoxy-D-gluconate + H2O (R05606, EC 4.2.1.8). Catalysed by mannonate dehydratase: uxuA (RBB56_03655).
  L-Tyrosine <=> 3-(4-Hydroxyphenyl)pyruvate. L-Tyrosine + 2-Oxoglutarate <=> 3-(4-Hydroxyphenyl)pyruvate + L-Glutamate (R00734, EC 2.6.1.1, 2.6.1.9). Catalysed by histidinol-phosphate aminotransferase: RBB56_13170; aspartate aminotransferase: RBB56_11790.
  Propanoyl-CoA <=> Propenoyl-CoA. Electron-transferring flavoprotein + Propanoyl-CoA <=> Reduced electron-transferring flavoprotein + Propenoyl-CoA (R04432, EC 1.3.8.1). Catalysed by butyryl-CoA dehydrogenase: RBB56_05620.
  O-Phospho-L-homoserine <=> L-Threonine. O-Phospho-L-homoserine + H2O <=> L-Threonine + Orthophosphate (R01466, EC 4.2.3.1). Catalysed by threonine synthase: thrC (RBB56_16540).
  Dephospho-CoA <=> CoA. ATP + Dephospho-CoA <=> ADP + CoA (R00130, EC 2.7.1.24). Catalysed by dephospho-CoA kinase: coaE (RBB56_17690).
  L-Ribulose 5-phosphate <=> D-Xylulose 5-phosphate (R05850, EC 5.1.3.4). Catalysed by L-ribulose-5-phosphate 4-epimerase: araD (RBB56_06910), araD (RBB56_08540).
  D-Galacturonate <=> D-Tagaturonate (R01983, EC 5.3.1.12). Catalysed by glucuronate isomerase: uxaC.
  D-Altronate <=> 2-Dehydro-3-deoxy-D-gluconate. D-Altronate <=> 2-Dehydro-3-deoxy-D-gluconate + H2O (R01540, EC 4.2.1.7). Catalysed by altronate dehydratase small subunit: RBB56_14895.
  L-Serine <=> Pyruvate. L-Serine <=> Pyruvate + Ammonia (R00220, EC 4.3.1.17, 4.3.1.19). Catalysed by L-serine dehydratase: sdaAB (RBB56_14615), sdaAA (RBB56_14620); threonine dehydratase: ilvA.
  3-Aminopropanal <=> beta-Alanine. 3-Aminopropanal + NAD+ + H2O <=> beta-Alanine + NADH + H+ (R00904, EC 1.2.1.3). Catalysed by aldehyde dehydrogenase (NAD+): RBB56_08650.
  S-Adenosyl-L-methionine <=> S-Adenosyl-L-homocysteine. S-Adenosyl-L-methionine + DNA cytosine <=> S-Adenosyl-L-homocysteine + 5-Methylcytosine in DNA (R04858, EC 2.1.1.37). Catalysed by DNA (cytosine-5)-methyltransferase 1: RBB56_07035.
  UMP <=> UDP. ATP + UMP <=> ADP + UDP (R00158, EC 2.7.4.22). Catalysed by uridylate kinase: pyrH (RBB56_01405).
  N4-Acetylaminobutanal <=> 4-Acetamidobutanoate. N4-Acetylaminobutanal + NAD+ + H2O <=> 4-Acetamidobutanoate + NADH + H+ (R05050, EC 1.2.1.3). Catalysed by aldehyde dehydrogenase (NAD+): RBB56_08650.
  D-arabino-Hex-3-ulose 6-phosphate <=> D-Fructose 6-phosphate (R05339, EC 5.3.1.27). Catalysed by 6-phospho-3-hexuloisomerase: hxlB (RBB56_06950).
  1-Acyl-sn-glycerol 3-phosphate <=> Phosphatidate. Phosphatidate + CoA <=> 1-Acyl-sn-glycerol 3-phosphate + Acyl-CoA (R02241, EC 2.3.1.51). Catalysed by 1-acyl-sn-glycerol-3-phosphate acyltransferase: RBB56_07215.
  2,5-Dioxopentanoate <=> 2-Oxoglutarate. 2,5-Dioxopentanoate + NADP+ + H2O <=> 2-Oxoglutarate + NADPH + H+ (R00264, EC 1.2.1.3). Catalysed by aldehyde dehydrogenase (NAD+): RBB56_08650.
  (S)-1-Pyrroline-5-carboxylate <=> L-Proline. L-Proline + NAD+ <=> (S)-1-Pyrroline-5-carboxylate + NADH + H+ (R01248, EC 1.5.1.2). Catalysed by pyrroline-5-carboxylate reductase: proC.
  dTDP-4-oxo-6-deoxy-D-glucose <=> dTDP-4-amino-4,6-dideoxy-D-galactose. dTDP-4-amino-4,6-dideoxy-D-galactose + 2-Oxoglutarate <=> dTDP-4-oxo-6-deoxy-D-glucose + L-Glutamate (R04438, EC 2.6.1.59). Catalysed by dTDP-4-amino-4,6-dideoxygalactose transaminase: rffA (RBB56_12295).
  alpha-D-Glucose 6-phosphate <=> D-Glucose 1-phosphate. D-Glucose 1-phosphate <=> alpha-D-Glucose 6-phosphate (R00959, EC 5.4.2.2). Catalysed by phosphoglucomutase: RBB56_12950.
  L-Arogenate <=> L-Phenylalanine. L-Arogenate <=> L-Phenylalanine + H2O + CO2 (R00691, EC 4.2.1.51). Catalysed by chorismate mutase / prephenate dehydratase: pheA.
  GDP-4-dehydro-6-deoxy-D-mannose <=> GDP-L-fucose. GDP-L-fucose + NADP+ <=> GDP-4-dehydro-6-deoxy-D-mannose + NADPH + H+ (R05692, EC 1.1.1.271). Catalysed by GDP-L-fucose synthase: RBB56_12160.
  UDP-N-acetyl-alpha-D-glucosamine <=> UDP-N-acetyl-D-mannosamine (R00420, EC 5.1.3.14). Catalysed by UDP-N-acetylglucosamine 2-epimerase (non-hydrolysing): wecB (RBB56_05580).
  UDP-alpha-D-galactose <=> UDP-alpha-D-galactofuranose (R00505, EC 5.4.99.9). Catalysed by UDP-galactopyranose mutase: glf (RBB56_06230).
  D-Ribose 5-phosphate + D-Glyceraldehyde 3-phosphate + L-Glutamine <=> Pyridoxal phosphate. D-Ribose 5-phosphate + D-Glyceraldehyde 3-phosphate + L-Glutamine <=> Pyridoxal phosphate + L-Glutamate + 3 H2O + Orthophosphate (R10089, EC 4.3.3.6). Catalysed by pyridoxal 5'-phosphate synthase pdxS subunit: pdxS (RBB56_13760).
  Malonyl-[acyl-carrier protein] + Hexadecanoyl-[acp] <=> 3-Oxostearoyl-[acp]. Hexadecanoyl-[acp] + Malonyl-[acyl-carrier protein] <=> 3-Oxostearoyl-[acp] + Acyl-carrier protein + CO2 (R07762, EC 2.3.1.179). Catalysed by 3-oxoacyl-[acyl-carrier-protein] synthase II: fabF.
  3-Oxostearoyl-[acp] <=> (3R)-3-Hydroxyoctadecanoyl-[acyl-carrier protein]. 3-Oxostearoyl-[acp] + NADPH + H+ <=> (3R)-3-Hydroxyoctadecanoyl-[acyl-carrier protein] + NADP+ (R07763, EC 1.1.1.100). Catalysed by 3-oxoacyl-[acyl-carrier protein] reductase: fabG.
  (3R)-3-Hydroxyoctadecanoyl-[acyl-carrier protein] <=> (2E)-Octadecenoyl-[acp]. (3R)-3-Hydroxyoctadecanoyl-[acyl-carrier protein] <=> (2E)-Octadecenoyl-[acp] + H2O (R07764, EC 2.3.1.-, 4.2.1.-). Catalysed by 3-hydroxyacyl-[acyl-carrier-protein] dehydratase: fabZ.
  (2E)-Octadecenoyl-[acp] <=> Octadecanoyl-[acyl-carrier protein]. (2E)-Octadecenoyl-[acp] + NADH + H+ <=> Octadecanoyl-[acyl-carrier protein] + NAD+ (R07765, EC 1.3.1.9). Catalysed by enoyl-[acyl-carrier protein] reductase II: fabK.
  Pantetheine 4'-phosphate <=> Dephospho-CoA. Dephospho-CoA + H2O <=> Pantetheine 4'-phosphate + AMP (R03036, EC 3.6.1.9). Catalysed by nucleoside triphosphate diphosphatase: RBB56_09915.
  Acetoacetyl-CoA <=> (S)-3-Hydroxybutanoyl-CoA. (S)-3-Hydroxybutanoyl-CoA + NADP+ <=> Acetoacetyl-CoA + NADPH + H+ (R01976, EC 1.1.1.157). Catalysed by 3-hydroxybutyryl-CoA dehydrogenase: RBB56_05625.
  Propanoyl-CoA <=> Propanoyl phosphate. Propanoyl-CoA + Orthophosphate <=> Propanoyl phosphate + CoA (R00921, EC 2.3.1.8). Catalysed by phosphate acetyltransferase: pta.
  L-Glutamate <=> D-Glutamate (R00260, EC 5.1.1.3). Catalysed by glutamate racemase: murI (RBB56_07165).
  (4R)-4-Hydroxy-2-oxoglutarate <=> L-erythro-4-Hydroxyglutamate. L-erythro-4-Hydroxyglutamate + 2-Oxoglutarate <=> (4R)-4-Hydroxy-2-oxoglutarate + L-Glutamate (R05052, EC 2.6.1.1). Catalysed by aspartate aminotransferase: RBB56_11790.
  Pyridoxine <=> Pyridoxine phosphate. ATP + Pyridoxine <=> ADP + Pyridoxine phosphate (R01909, EC 2.7.1.35). Catalysed by pyridoxine kinase: RBB56_05215.
  Ammonia <=> Hydroxylamine. Ammonia + NAD+ + H2O <=> Hydroxylamine + NADH + H+ (R00143, EC 1.7.99.1). Catalysed by hydroxylamine reductase: hcp (RBB56_08160).
  Ammonia <=> Carbamoyl phosphate. ATP + Ammonia + HCO3- <=> ADP + Carbamoyl phosphate + H2O (R00150, EC 2.7.2.2). Catalysed by carbamate kinase: arcC (RBB56_13040).
  Acetaldehyde <=> Acetate. Acetaldehyde + NAD+ + H2O <=> Acetate + NADH + H+ (R00710, EC 1.2.1.3). Catalysed by aldehyde dehydrogenase (NAD+): RBB56_08650.
  Pyruvate <=> Acetyl-CoA. Acetyl-CoA + Formate <=> CoA + Pyruvate (R00212, EC 2.3.1.54). Catalysed by formate C-acetyltransferase: pflB (RBB56_07685).
  L-Cysteate <=> 3-Sulfopyruvate. L-Cysteate + 2-Oxoglutarate <=> 3-Sulfopyruvate + L-Glutamate (R02433, EC 2.6.1.1). Catalysed by aspartate aminotransferase: RBB56_11790.
  3-Sulfinylpyruvate <=> 3-Sulfino-L-alanine. 3-Sulfino-L-alanine + 2-Oxoglutarate <=> 3-Sulfinylpyruvate + L-Glutamate (R02619, EC 2.6.1.1). Catalysed by aspartate aminotransferase: RBB56_11790.
  Mercaptopyruvate <=> L-Cysteine. L-Cysteine + 2-Oxoglutarate <=> Mercaptopyruvate + Glutamate (R00896, EC 2.6.1.1). Catalysed by aspartate aminotransferase: RBB56_11790.
  Phosphoenolpyruvate <=> Pyruvate. Nucleoside triphosphate + Pyruvate <=> NDP + Phosphoenolpyruvate (R02320, EC 2.7.1.40). Catalysed by pyruvate kinase: pyk.
  Oxaloacetate <=> Pyruvate. Oxaloacetate + 2 Sodium cation <=> Pyruvate + CO2 + 2 Sodium cation (R12212, EC 7.2.4.2). Catalysed by oxaloacetate decarboxylase (Na+ extruding) subunit alpha: RBB56_16450; carboxybiotin decarboxylase: RBB56_05105, RBB56_13105, RBB56_16445.
  2-Methylpropanoyl-CoA <=> 2-Methylprop-2-enoyl-CoA. 2-Methylpropanoyl-CoA + Acceptor <=> 2-Methylprop-2-enoyl-CoA + Reduced acceptor (R02661, EC 1.3.8.1). Catalysed by butyryl-CoA dehydrogenase: RBB56_05620.
  (S)-Methylmalonate semialdehyde <=> Methylmalonate. (S)-Methylmalonate semialdehyde + NAD+ + H2O <=> Methylmalonate + NADH + H+ (R03869, EC 1.2.1.3). Catalysed by aldehyde dehydrogenase (NAD+): RBB56_08650.
  Mandelonitrile <=> Prunasin. Prunasin + H2O <=> Mandelonitrile + D-Glucose (R02558, EC 3.2.1.21). Catalysed by beta-glucosidase: RBB56_02185, RBB56_07370, RBB56_07375, RBB56_07385, RBB56_09450, RBB56_17460; beta-glucosidase: RBB56_04120, RBB56_11785.
  Prunasin <=> Amygdalin. Prunasin + D-Glucose <=> Amygdalin + H2O (R02985, EC 3.2.1.21). Catalysed by beta-glucosidase: RBB56_02185, RBB56_07370, RBB56_07375, RBB56_07385, RBB56_09450, RBB56_17460; beta-glucosidase: RBB56_04120, RBB56_11785.
  Quercetin <=> Isoquercitrin. Isoquercitrin + H2O <=> Quercetin + beta-D-Glucose (R13065, EC 3.2.1.21). Catalysed by beta-glucosidase: RBB56_02185, RBB56_07370, RBB56_07375, RBB56_07385, RBB56_09450, RBB56_17460; beta-glucosidase: RBB56_04120, RBB56_11785.
  D-Fructose 6-phosphate <=> D-Fructose 1,6-bisphosphate. Diphosphate + D-Fructose 6-phosphate <=> Orthophosphate + D-Fructose 1,6-bisphosphate (R00764, EC 2.7.1.90). Catalysed by ATP-dependent phosphofructokinase / diphosphate-dependent phosphofructokinase: RBB56_04930, RBB56_08085.
  GTP <=> GMP. GTP + H2O <=> GMP + Diphosphate (R00426, EC 3.6.1.9). Catalysed by nucleoside triphosphate diphosphatase: RBB56_09915.
  GTP <=> Guanosine 3'-diphosphate 5'-triphosphate. ATP + GTP <=> AMP + Guanosine 3'-diphosphate 5'-triphosphate (R00429, EC 2.7.6.5). Catalysed by GTP pyrophosphokinase: RBB56_06795.
  GDP <=> GTP. GTP + Pyruvate <=> GDP + Phosphoenolpyruvate (R00430, EC 2.7.1.40). Catalysed by pyruvate kinase: pyk.
  Guanine <=> GMP. GMP + Diphosphate <=> Guanine + 5-Phospho-alpha-D-ribose 1-diphosphate (R01229, EC 2.4.2.8). Catalysed by hypoxanthine phosphoribosyltransferase: hpt (RBB56_09955).
  Xanthine <=> Xanthosine 5'-phosphate. Xanthosine 5'-phosphate + Diphosphate <=> Xanthine + 5-Phospho-alpha-D-ribose 1-diphosphate (R02142, EC 2.4.2.8). Catalysed by hypoxanthine phosphoribosyltransferase: hpt.
  Xanthosine <=> Xanthine. Xanthosine + Orthophosphate <=> Xanthine + alpha-D-Ribose 1-phosphate (R02297, EC 2.4.2.1). Catalysed by purine-nucleoside phosphorylase: RBB56_17980.
  Deoxyguanosine <=> Guanine. Deoxyguanosine + Orthophosphate <=> Guanine + 2-Deoxy-D-ribose 1-phosphate (R01969, EC 2.4.2.1). Catalysed by purine-nucleoside phosphorylase: RBB56_17980.
  GTP <=> dGTP. GTP + Formate <=> dGTP + CO2 + H2O (R11633, EC 1.1.98.6). Catalysed by ribonucleoside-triphosphate reductase (formate): RBB56_02855.
  Dihydrofolate <=> Folate. Dihydrofolate + NAD+ <=> Folate + NADH + H+ (R02235, EC 1.5.1.3). Catalysed by dihydrofolate reductase: RBB56_14350.
  Folate <=> Tetrahydrofolate. Tetrahydrofolate + 2 NAD+ <=> Folate + 2 NADH + 2 H+ (R00937, EC 1.5.1.3). Catalysed by dihydrofolate reductase: RBB56_14350.
  Tetrahydrofolate <=> 5,10-Methenyltetrahydrofolate. 5'-Phosphoribosylglycinamide + 5,10-Methenyltetrahydrofolate + H2O <=> 5'-Phosphoribosyl-N-formylglycinamide + Tetrahydrofolate (R04326, EC 2.1.2.2). Catalysed by phosphoribosylglycinamide formyltransferase 1: purN.
  Folate <=> Tetrahydrofolate. Tetrahydrofolate + 2 NADP+ <=> Folate + 2 NADPH + 2 H+ (R00940, EC 1.5.1.3). Catalysed by dihydrofolate reductase: RBB56_14350.
  Dihydrofolate <=> Folate. Dihydrofolate + NADP+ <=> Folate + NADPH + H+ (R02236, EC 1.5.1.3). Catalysed by dihydrofolate reductase: RBB56_14350.
  Adenosine <=> Adenine. Adenosine + Orthophosphate <=> Adenine + alpha-D-Ribose 1-phosphate (R01561, EC 2.4.2.1). Catalysed by purine-nucleoside phosphorylase: RBB56_17980; purine-nucleoside/S-methyl-5'-thioadenosine phosphorylase / adenosine deaminase: pgeF.
  AMP <=> Adenine. AMP + Diphosphate <=> Adenine + 5-Phospho-alpha-D-ribose 1-diphosphate (R00190, EC 2.4.2.7). Catalysed by adenine phosphoribosyltransferase: RBB56_15150.
  ATP <=> AMP. ATP + H2O <=> AMP + Diphosphate (R00087, EC 3.6.1.9). Catalysed by nucleoside triphosphate diphosphatase: RBB56_09915.
  dATP <=> dADP. dATP + Pyruvate <=> dADP + Phosphoenolpyruvate (R01138, EC 2.7.1.40). Catalysed by pyruvate kinase: pyk.
  dADP <=> dAMP. ATP + dAMP <=> ADP + dADP (R01547, EC 2.7.4.3). Catalysed by adenylate kinase: RBB56_05970.
  Deoxyadenosine <=> Adenine. Deoxyadenosine + Orthophosphate <=> Adenine + 2-Deoxy-D-ribose 1-phosphate (R02557, EC 2.4.2.1). Catalysed by purine-nucleoside phosphorylase: RBB56_17980.
  ATP <=> dATP. ATP + Formate <=> dATP + CO2 + H2O (R11634, EC 1.1.98.6). Catalysed by ribonucleoside-triphosphate reductase (formate): RBB56_02855.
  1-(5'-Phosphoribosyl)-5-amino-4-imidazolecarboxamide <=> 5-Amino-4-imidazolecarboxyamide. 1-(5'-Phosphoribosyl)-5-amino-4-imidazolecarboxamide + Diphosphate <=> 5-Amino-4-imidazolecarboxyamide + 5-Phospho-alpha-D-ribose 1-diphosphate (R04378, EC 2.4.2.7). Catalysed by adenine phosphoribosyltransferase: RBB56_15150.
  Hypoxanthine <=> Deoxyinosine. Deoxyinosine + Orthophosphate <=> Hypoxanthine + 2-Deoxy-D-ribose 1-phosphate (R02748, EC 2.4.2.1). Catalysed by purine-nucleoside phosphorylase: RBB56_17980.
  IMP <=> Hypoxanthine. IMP + Diphosphate <=> Hypoxanthine + 5-Phospho-alpha-D-ribose 1-diphosphate (R01132, EC 2.4.2.8). Catalysed by hypoxanthine phosphoribosyltransferase: hpt.
  Dimethylallyl diphosphate <=> tRNA containing 6-isopentenyladenosine. Dimethylallyl diphosphate + tRNA adenine <=> Diphosphate + tRNA containing 6-isopentenyladenosine (R01122, EC 2.5.1.75). Catalysed by tRNA dimethylallyltransferase: miaA (RBB56_00265).
  3-Methyl-2-oxobutanoic acid <=> L-Valine. L-Valine + Pyruvate <=> 3-Methyl-2-oxobutanoic acid + L-Alanine (R01215, EC 2.6.1.66). Catalysed by alanine-synthesizing transaminase: RBB56_06475.
  2-Oxobutanoate <=> Propanoyl-CoA. 2-Oxobutanoate + CoA <=> Propanoyl-CoA + Formate (R06987, EC 2.3.1.54). Catalysed by formate C-acetyltransferase: pflB.
  D-Fructose <=> D-Fructose 6-phosphate. ATP + D-Fructose <=> ADP + D-Fructose 6-phosphate (R00760, EC 2.7.1.4). Catalysed by fructokinase: RBB56_09455.
  D-Fructose 1-phosphate <=> Glycerone phosphate. D-Fructose 1-phosphate <=> Glycerone phosphate + D-Glyceraldehyde (R02568, EC 4.1.2.13). Catalysed by fructose-bisphosphate aldolase, class II: RBB56_03755, RBB56_06315, fba.
  D-Fructose 1-phosphate <=> D-Fructose 1,6-bisphosphate. ATP + D-Fructose 1-phosphate <=> ADP + D-Fructose 1,6-bisphosphate (R13203, EC 2.7.1.56). Catalysed by 1-phosphofructokinase: pfkB (RBB56_06490).
  alpha-D-Glucose <=> beta-D-Glucose (R01602, EC 5.1.3.3). Catalysed by aldose 1-epimerase: RBB56_08065.
  beta-D-Glucose <=> beta-D-Glucose 6-phosphate. ATP + beta-D-Glucose <=> ADP + beta-D-Glucose 6-phosphate (R01600, EC 2.7.1.2). Catalysed by glucokinase: RBB56_11535.
  alpha-D-Glucose <=> Dextrin. Dextrin + H2O <=> D-Glucose + Dextrin (R01791, EC 3.2.1.10). Catalysed by oligo-1,6-glucosidase: RBB56_04105, RBB56_05260.
  alpha-D-Glucose 6-phosphate <=> alpha-D-Glucose. Protein N(pi)-phospho-L-histidine + D-Glucose <=> Protein histidine + alpha-D-Glucose 6-phosphate (R02738, EC 2.7.1.199). Catalysed by glucose PTS system EIICB or EIICBA component: RBB56_13645.
  CTP <=> CMP. CTP + H2O <=> CMP + Diphosphate (R00515, EC 3.6.1.9). Catalysed by nucleoside triphosphate diphosphatase: RBB56_09915.
  Uridine <=> Uracil. Uridine + H2O <=> Uracil + D-Ribose (R01080, EC 3.2.2.3, 3.2.2.8). Catalysed by pyrimidine-specific ribonucleoside hydrolase: RBB56_05815.
  Cytidine <=> Cytosine. Cytidine + H2O <=> Cytosine + D-Ribose (R02137, EC 3.2.2.8). Catalysed by pyrimidine-specific ribonucleoside hydrolase: RBB56_05815.
  CDP <=> CMP. ATP + CMP <=> ADP + CDP (R00512, EC 2.7.4.25). Catalysed by CMP/dCMP kinase: cmk (RBB56_16470).
  dUTP <=> UTP. UTP + Formate <=> dUTP + CO2 + H2O (R11635, EC 1.1.98.6). Catalysed by ribonucleoside-triphosphate reductase (formate): RBB56_02855.
  CTP <=> dCTP. CTP + Formate <=> dCTP + CO2 + H2O (R11636, EC 1.1.98.6). Catalysed by ribonucleoside-triphosphate reductase (formate): RBB56_02855.
  Glutaconyl-1-CoA <=> Crotonoyl-CoA. Glutaconyl-1-CoA <=> Crotonoyl-CoA + CO2 (R03028, EC 1.3.8.6, 7.2.4.5). Catalysed by carboxybiotin decarboxylase: RBB56_05105, RBB56_13105, RBB56_16445.
  L-Serine <=> Dehydroalanine. L-Serine <=> Dehydroalanine + H2O (R00590, EC 4.3.1.17). Catalysed by L-serine dehydratase: sdaAB, sdaAA.
  L-Serine <=> 5,10-Methylenetetrahydromethanopterin. L-Serine + 5,6,7,8-Tetrahydromethanopterin <=> 5,10-Methylenetetrahydromethanopterin + Glycine + H2O (R09099, EC 2.1.2.1). Catalysed by glycine hydroxymethyltransferase: glyA.
  D-Glycerate <=> 2-Hydroxy-3-oxopropanoate. D-Glycerate + NAD+ <=> 2-Hydroxy-3-oxopropanoate + NADH + H+ (R01745, EC 1.1.1.60). Catalysed by 2-hydroxy-3-oxopropionate reductase: garR (RBB56_11245).
  D-Glycerate <=> 2-Hydroxy-3-oxopropanoate. D-Glycerate + NADP+ <=> 2-Hydroxy-3-oxopropanoate + NADPH + H+ (R01747, EC 1.1.1.60). Catalysed by 2-hydroxy-3-oxopropionate reductase: garR.
  Chitin <=> N-Acetyl-D-glucosamine. Chitin + H2O <=> N-Acetyl-D-glucosamine + Chitin (R01206, EC 3.2.1.14). Catalysed by chitinase: RBB56_05255, RBB56_05510.
  Chitin <=> Chitobiose. Chitin + H2O <=> Chitobiose + Chitin (R02334, EC 3.2.1.14). Catalysed by chitinase: RBB56_05255, RBB56_05510.
  Chitobiose <=> N-Acetyl-D-glucosamine. Chitobiose + H2O <=> 2 N-Acetyl-D-glucosamine (R00022, EC 3.2.1.52). Catalysed by beta-N-acetylhexosaminidase: RBB56_14305.
